OptFlux repository model iMB745: Valine, leucine and isoleucine biosynthesis
Organism: Methanosarcina acetivorans C2A
1 reaction and 3 genes.
The model file names no subsystems; reactions are grouped by the subsystem or pathway that their identifiers have in BiGG, VMH, KEGG or MetaCyc, so a group may be only a fragment of its pathway.

reaction | equation | compartment | EC | gene rule | PMID
(R)-2-Methylmalate hydro-lyase | r2mmal <=> citrac + h2o | cytoplasm | - | (MA_RS01085 [MA0202] or hacB [MA1223]) and MA_RS07220 [MA1393] | -